# Pyruvate metabolism - Methylomonas sp. EFPC1
KEGG pathway meep00620
Organism: Methylomonas sp. EFPC1 (Prokaryotes > Bacteria > other Gammaproteobacteria > Methylomonas)
Genes are placed on KEGG's reference pathway by orthology. The organism may not use every step.
Only part of this genome's gene assignments is listed here.
Class: Metabolism > Carbohydrate metabolism

Pyruvate oxidation, pyruvate => acetyl-CoA (module M00307, complete in this genome)
Step 1: Pyruvate + Thiamin diphosphate => 2-(alpha-Hydroxyethyl)thiamine diphosphate. Pyruvate + Thiamin diphosphate <=> 2-(alpha-Hydroxyethyl)thiamine diphosphate + CO2 (R00014, EC 1.2.4.1). Catalysed by pyruvate dehydrogenase E1 component: aceE (JWZ98_21140).
Step 2: 2-(alpha-Hydroxyethyl)thiamine diphosphate + Enzyme N6-(lipoyl)lysine <=> [Dihydrolipoyllysine-residue acetyltransferase] S-acetyldihydrolipoyllysine + Thiamin diphosphate (R03270, EC 1.2.4.1). Catalysed by pyruvate dehydrogenase E1 component: aceE.
Step 3: [Dihydrolipoyllysine-residue acetyltransferase] S-acetyldihydrolipoyllysine <=> Acetyl-CoA + Enzyme N6-(dihydrolipoyl)lysine. Acetyl-CoA + Enzyme N6-(dihydrolipoyl)lysine <=> CoA + [Dihydrolipoyllysine-residue acetyltransferase] S-acetyldihydrolipoyllysine (R02569, EC 2.3.1.12). Catalysed by pyruvate dehydrogenase E2 component (dihydrolipoyllysine-residue acetyltransferase): aceF (JWZ98_21145).
Alternative to steps 1-3: Pyruvate => Acetyl-CoA. Pyruvate + CoA + NAD+ <=> Acetyl-CoA + CO2 + NADH + H+ (R00209, EC 1.2.1.104). Catalysed by pyruvate dehydrogenase E1 component: aceE; dihydrolipoyl dehydrogenase: lpdA (JWZ98_21165); pyruvate dehydrogenase E2 component (dihydrolipoyllysine-residue acetyltransferase): aceF. Alternatively: 2 Reduced ferredoxin + Acetyl-CoA + CO2 + 2 H+ <=> 2 Oxidized ferredoxin + Pyruvate + CoA (R01196, EC 1.2.7.1). Catalysed by pyruvate-ferredoxin/flavodoxin oxidoreductase: nifJ (JWZ98_14900). Alternatively: Pyruvate + CoA + Oxidized flavodoxin <=> Acetyl-CoA + CO2 + Reduced flavodoxin (R10866, EC 1.2.8.1). Catalysed by pyruvate-ferredoxin/flavodoxin oxidoreductase: nifJ.
Step 4: Enzyme N6-(dihydrolipoyl)lysine <=> Enzyme N6-(lipoyl)lysine. Enzyme N6-(dihydrolipoyl)lysine + NAD+ <=> Enzyme N6-(lipoyl)lysine + NADH + H+ (R07618, EC 1.8.1.4). Catalysed by dihydrolipoyl dehydrogenase: lpdA.

CAM (Crassulacean acid metabolism), dark (module M00168, complete in this genome)
Step 1: Phosphoenolpyruvate + CO2 => Oxaloacetate. Orthophosphate + Oxaloacetate <=> H2O + Phosphoenolpyruvate + CO2 (R00345, EC 4.1.1.31). Catalysed by phosphoenolpyruvate carboxylase: ppc (JWZ98_08730).
Step 2: Oxaloacetate <=> (S)-Malate. (S)-Malate + NAD+ <=> Oxaloacetate + NADH + H+ (R00342, EC 1.1.1.37). Catalysed by malate dehydrogenase: JWZ98_08210.

Further reactions
Acetyl-CoA <=> Acetyl phosphate. Acetyl-CoA + Orthophosphate <=> CoA + Acetyl phosphate (R00230, EC 2.3.1.8). Catalysed by phosphate acetyltransferase: pta (JWZ98_15455).
Pyruvate <=> Phosphoenolpyruvate. ATP + Pyruvate + H2O <=> AMP + Phosphoenolpyruvate + Orthophosphate (R00199, EC 2.7.9.2). Catalysed by pyruvate, water dikinase: ppsA (JWZ98_07335).
Phosphoenolpyruvate => Pyruvate. ATP + Pyruvate <=> ADP + Phosphoenolpyruvate (R00200, EC 2.7.1.40). Catalysed by pyruvate kinase: pyk (JWZ98_06590).
Acetate <=> Acetyl adenylate. ATP + Acetate <=> Diphosphate + Acetyl adenylate (R00316, EC 6.2.1.1). Catalysed by acetyl-CoA synthetase: acs (JWZ98_12280).
Acetyl adenylate <=> Acetyl-CoA. Acetyl adenylate + CoA <=> AMP + Acetyl-CoA (R00236, EC 6.2.1.1). Catalysed by acetyl-CoA synthetase: acs.
Acetyl-CoA => (R)-2-Hydroxybutane-1,2,4-tricarboxylate. Acetyl-CoA + H2O + 2-Oxoglutarate <=> (R)-2-Hydroxybutane-1,2,4-tricarboxylate + CoA (R00271, EC 2.3.3.14). Catalysed by homocitrate synthase NifV: nifV (JWZ98_18715).
Pyruvate => Oxaloacetate. ATP + Pyruvate + HCO3- <=> ADP + Orthophosphate + Oxaloacetate (R00344, EC 6.4.1.1). Catalysed by pyruvate carboxylase subunit B: oadA (JWZ98_01725).
Acetyl-CoA => Malonyl-CoA. ATP + Acetyl-CoA + HCO3- <=> ADP + Orthophosphate + Malonyl-CoA (R00742, EC 6.4.1.2). Catalysed by acetyl-CoA carboxylase, biotin carboxylase subunit: accC (JWZ98_06635); acetyl-CoA carboxylase carboxyl transferase subunit beta: JWZ98_11015.
Acetyl-CoA => alpha-Isopropylmalate. alpha-Isopropylmalate + CoA <=> Acetyl-CoA + 3-Methyl-2-oxobutanoic acid + H2O (R01213, EC 2.3.3.13). Catalysed by 2-isopropylmalate synthase: JWZ98_05385.
Phosphoenolpyruvate => Pyruvate. Nucleoside triphosphate + Pyruvate <=> NDP + Phosphoenolpyruvate (R02320, EC 2.7.1.40). Catalysed by pyruvate kinase: pyk.
Oxaloacetate => Pyruvate. Oxaloacetate + 2 Sodium cation <=> Pyruvate + CO2 + 2 Sodium cation (R12212, EC 7.2.4.2). Catalysed by oxaloacetate decarboxylase (Na+ extruding) subunit alpha: oadA (JWZ98_13175).

Modules complete in this genome
Phosphate acetyltransferase-acetate kinase pathway, acetyl-CoA => acetate (M00579)
CAM (Crassulacean acid metabolism), dark (M00168)
Pyruvate oxidation, pyruvate => acetyl-CoA (M00307)
